Model Exported from COBRA Toolbox (hongzhonglu/yeast_GEM_multi_omics_analysis): Purine metabolism
Organism: Saccharomyces cerevisiae S288C
77 reactions and 47 genes.

- 3',5'-cyclic AMP + H2O => AMP + H+ in the cytoplasm. 3',5'-cyclic-nucleotide phosphodiesterase, encoded by PDE1 [YGL248W] or PDE2 [YOR360C].
- AMP + H+ + H2O => ammonium + IMP in the cytoplasm. adenosine monophosphate deaminase, encoded by AMD1 [YML035C].
- GTP + IMP + L-aspartate => adenylo-succinate + GDP + 2 H+ + phosphate in the cytoplasm. adenylosuccinate synthase, encoded by ADE12 [YNL220W].
- adenylo-succinate <=> AMP + fumarate in the cytoplasm. adenylosuccinate lyase, encoded by ADE13 [YLR359W].
- H2O + IMP + NAD => H+ + NADH + xanthosine-5-phosphate in the cytoplasm. IMP dehydrogenase, encoded by IMD2 [YHR216W] or IMD3 [YLR432W] or IMD4 [YML056C].
- ATP + H2O + L-glutamine + xanthosine-5-phosphate => AMP + diphosphate + GMP + 2 H+ + L-glutamate in the cytoplasm. GMP synthase, encoded by GUA1 [YMR217W].
- ATP + GMP => ADP + GDP in the cytoplasm. guanylate kinase, encoded by GUK1 [YDR454C].
- GMP + H2O => guanosine + phosphate in the cytoplasm. 5'-nucleotidase (GMP), encoded by PHM8 [YER037W].
- guanosine + phosphate <=> alpha-D-ribose 1-phosphate(2-) + guanine in the cytoplasm. guanosine phosphorylase, encoded by PNP1 [YLR209C].
- inosine + phosphate <=> alpha-D-ribose 1-phosphate(2-) + hypoxanthine in the cytoplasm. inosine phosphorylase, encoded by PNP1 [YLR209C].
- adenosine + phosphate <=> adenine + alpha-D-ribose 1-phosphate(2-) in the cytoplasm. adenosine phosphorylase, encoded by PNP1 [YLR209C]. New rxns from databases curation (PR #304)
- adenine + PRPP => AMP + diphosphate in the cytoplasm. adenine phosphoribosyltransferase, encoded by APT2 [YDR441C] or APT1 [YML022W].
- guanine + H+ + H2O => 9H-xanthine + ammonium in the cytoplasm. guanine deaminase, encoded by GUD1 [YDL238C].
- 9H-xanthine + PRPP => diphosphate + xanthosine-5-phosphate in the cytoplasm. xanthine phosphoribosyltransferase, encoded by XPT1 [YJR133W].
- H2O + xanthosine-5-phosphate => phosphate + xanthosine in the cytoplasm. 5'-nucleotidase (XMP), no gene assigned.
- 2'-deoxyguanosine + phosphate <=> guanine + 2-deoxy-D-ribose 1-phosphate in the cytoplasm. deoxyguanosine phosphorylase, encoded by PNP1 [YLR209C]. New rxns from databases curation (PR #304)
- ATP + guanosine => ADP + GMP + H+ in the cytoplasm. guanosine kinase, no gene assigned.
- phosphoribosyl-formamido-carboxamide <=> H2O + IMP in the cytoplasm. inosine monophosphate cyclohydrolase, encoded by ADE16 [YLR028C] or ADE17 [YMR120C].
- AMP + ATP => 2 ADP in the cytoplasm. adenylate kinase, encoded by FAP7 [YDL166C] or ADK1 [YDR226W].
- ADP + ATP + H+ => P(1),P(4)-bis(5'-adenosyl) tetraphosphate + phosphate in the cytoplasm. ATP adenylyltransferase, encoded by APA2 [YDR530C].
- H2O + P(1),P(4)-bis(5'-adenosyl) tetraphosphate <=> 2 ADP + 2 H+ in the cytoplasm. Ap4A hydrolase, encoded by HNT2 [YDR305C].
- ADP + GTP + H+ => P1-(5'-adenosyl),P4-(5'-guanosyl) tetraphosphate + phosphate in the cytoplasm. ATP adenylyltransferase, encoded by APA1 [YCL050C].
- GDP + GTP + H+ => P(1),P(4)-bis(5'-guanosyl) tetraphosphate + phosphate in the cytoplasm. ATP adenylyltransferase, encoded by APA1 [YCL050C].
- ADP + H2O => AMP + H+ + phosphate in the cytoplasm. nucleoside diphosphatase, encoded by YND1 [YER005W].
- GDP + H2O => GMP + H+ + phosphate in the cytoplasm. nucleoside diphosphatase, encoded by YND1 [YER005W].
- ATP + GDP => ADP + GTP in the cytoplasm. nucleoside diphosphate kinase, encoded by YNK1 [YKL067W].
- GTP + H2O => GDP + H+ + phosphate in the cytoplasm. nucleoside triphosphatase, encoded by FUN12 [YAL035W] or DNM1 [YLL001W] or YND1 [YER005W].
- H2O + L-glutamine + PRPP => 5-phosphoribosylamine + diphosphate + L-glutamate in the cytoplasm. phosphoribosylpyrophosphate amidotransferase, encoded by ADE4 [YMR300C].
- 5-phosphoribosylamine + ATP + L-glycine => 5-phospho-ribosyl-glycineamide + ADP + H+ + phosphate in the cytoplasm. phosphoribosylglycinamidine synthetase, encoded by ADE57 [YGL234W].
- 10-formyl-THF + 5-phospho-ribosyl-glycineamide => 5'-phosphoribosyl-N-formylglycineamide + H+ + THF in the cytoplasm. glycinamide ribotide transformylase, encoded by ADE8 [YDR408C].
- 5'-phosphoribosyl-N-formylglycineamide + ATP + H2O + L-glutamine => 5'-phosphoribosyl-N-formylglycineamidine + ADP + H+ + L-glutamate + phosphate in the cytoplasm. 5'-phosphoribosylformyl glycinamidine synthetase, encoded by ADE6 [YGR061C].
- 5'-phosphoribosyl-N-formylglycineamidine + ATP => 5'-phosphoribosyl-5-aminoimidazole + ADP + H+ + phosphate in the cytoplasm. phopshoribosylaminoimidazole synthetase, encoded by ADE57 [YGL234W]. MetaNetX ID curated (PR #220) | alternative MetaNetX ID MNXR108734 (PR #220) | model.S(601,678) curated (PR #222)
- 5'-phosphoribosyl-5-aminoimidazole + CO2 => H+ + phosphoribosyl-carboxy-aminoimidazole in the cytoplasm. phosphoribosylaminoimidazole-carboxylase, encoded by ADE2 [YOR128C]. alternative MetaNetX ID MNXR136160 (PR #220) | KEGG ID curated (PR #220) | alternative KEGG ID "R07404, R7405" (PR #220) | model.S(288,700) curated (PR #222) | model.S(324,700) curated (PR #222) | model.S(610,700) curated (PR #222) | model.S(1035,700) curated (PR #222)
- ATP + L-aspartate + phosphoribosyl-carboxy-aminoimidazole => 5'-phosphoribosyl-4-(N-succinocarboxamide)-5-aminoimidazole + ADP + 2 H+ + phosphate in the cytoplasm. phosphoribosyl amino imidazolesuccinocarbozamide synthetase, encoded by ADE1 [YAR015W]. model.S(601,697) curated (PR #222)
- 5'-phosphoribosyl-4-(N-succinocarboxamide)-5-aminoimidazole => AICAR + fumarate in the cytoplasm. adenylosuccinate lyase (AICAR), encoded by ADE13 [YLR359W].
- 10-formyl-THF + AICAR <=> phosphoribosyl-formamido-carboxamide + THF in the cytoplasm. phosphoribosylaminoimidazolecarboxamide formyltransferase, encoded by ADE16 [YLR028C] or ADE17 [YMR120C].
- guanosine + phosphate <=> alpha-D-ribose 1-phosphate(2-) + guanine in the cytoplasm. guanosine phosphorylase, encoded by PNP1 [YLR209C].
- ATP + H+ + TRX1 => dATP + H2O + TRX1 disulphide in the cytoplasm. ribonucleoside-triphosphate reductase (ATP), encoded by TRX2 [YGR209C]. alternative MetaNetX ID MNXR137376 (PR #220) | model.S(601,741) curated (PR #222)
- dATP + H+ + H2O => ammonium + dITP in the cytoplasm. dATP deamination, no gene assigned.
- ATP + dIDP <=> ADP + dITP in the cytoplasm. nucleoside diphosphate kinase, encoded by YNK1 [YKL067W].
- dATP + H2O => dAMP + diphosphate + H+ in the cytoplasm. Inosine triphosphate pyrophosphatase (ITPase) (Inosine triphosphatase) (EC 3.6.1.9) (Hydroxylaminopurine sensitivity protein 1) (Non-canonical purine NTP pyrophosphatase) (Non-standard purine NTP pyrophosphatase) (Nucleoside-triphosphate diphosphatase) (Nucleoside-triphosphate pyrophosphatase) (NTPase), encoded by HAM1 [YJR069C]. added after new annotation (PR #142)
- dAMP + H2O => 2'-deoxyadenosine + phosphate in the cytoplasm. 5'-nucleotidase (dAMP), encoded by YGK1 [YGL101W] or YBR242W.
- ATP + dAMP <=> ADP + dADP in the cytoplasm. deoxyadenylate kinase, encoded by FAP7 [YDL166C].
- ATP + dADP => ADP + dATP in the cytoplasm. nucleoside diphosphate kinase, encoded by YNK1 [YKL067W].
- dATP + H2O => dADP + H+ + phosphate in the cytoplasm. Endopolyphosphatase (EC 3.6.1.10) (Deoxyadenosine triphosphate phosphohydrolase) (dATP phosphohydrolase) (EC 3.6.1.-) (Exopolyphosphatase) (EC 3.6.1.11) (Phosphate metabolism protein 5), encoded by PPN1 [YDR452W]. added after new annotation (PR #142)
- dADP + H+ + H2O => ammonium + dIDP in the cytoplasm. dADP deamination, no gene assigned.
- GTP + H+ + TRX1 => dGTP + H2O + TRX1 disulphide in the cytoplasm. ribonucleoside-triphosphate reductase (GTP), encoded by TRX2 [YGR209C]. alternative MetaNetX ID MNXR137377 (PR #220) | model.S(601,743) curated (PR #222)
- dGTP + H2O => dGDP + H+ + phosphate in the cytoplasm. nucleoside-triphosphatase (dGTP), no gene assigned.
- ATP + dGMP <=> ADP + dGDP in the cytoplasm. deoxyguanylate kinase (dGMP:ATP), encoded by GUK1 [YDR454C].
- ATP + dGDP => ADP + dGTP in the cytoplasm. nucleoside diphosphate kinase, encoded by YNK1 [YKL067W].
- dGTP + H2O => dGMP + diphosphate + H+ in the cytoplasm. 2'-Deoxyguanosine 5'-triphosphate diphosphohydrolase, encoded by HAM1 [YJR069C]. added after new annotation (PR #142)
- dGMP + H2O => 2'-deoxyguanosine + phosphate in the cytoplasm. 5'-nucleotidase (dGMP), encoded by YGK1 [YGL101W] or YBR242W.
- dGDP + H2O => dGMP + H+ + phosphate in the cytoplasm. nucleoside-diphosphatase (dGDP), no gene assigned.
- ADP + H+ + TRX1 => dADP + H2O + TRX1 disulphide in the cytoplasm. ribonucleotide reductase, encoded by RNR1 [YER070W] or RNR4 [YGR180C] or RNR3 [YIL066C] or RNR2 [YJL026W]. alternative MetaNetX ID MNXR137337 (PR #220) | model.S(601,745) curated (PR #222)
- ADP + H+ + TRX1 => dADP + H2O + TRX1 disulphide in the cytoplasm. ribonucleotide reductase, encoded by RNR1 [YER070W] or RNR4 [YGR180C] or RNR3 [YIL066C] or RNR2 [YJL026W]. alternative MetaNetX ID MNXR137337 (PR #220) | model.S(607,746) curated (PR #222)
- GDP + H+ + TRX1 => dGDP + H2O + TRX1 disulphide in the cytoplasm. ribonucleotide reductase, encoded by RNR1 [YER070W] or RNR4 [YGR180C] or RNR3 [YIL066C] or RNR2 [YJL026W]. alternative MetaNetX ID MNXR137338 (PR #220) | model.S(601,749) curated (PR #222)
- GDP + H+ + TRX1 => dGDP + H2O + TRX1 disulphide in the cytoplasm. ribonucleotide reductase, encoded by RNR1 [YER070W] or RNR4 [YGR180C] or RNR3 [YIL066C] or RNR2 [YJL026W]. alternative MetaNetX ID MNXR137338 (PR #220) | model.S(607,750) curated (PR #222)
- AMP + H2O => adenosine + phosphate in the cytoplasm. 5'-nucleotidase (AMP), no gene assigned.
- adenosine + ATP => ADP + AMP + H+ in the cytoplasm. adenosine kinase, encoded by ADO1 [YJR105W].
- ATP + H+ + H2O => ammonium + ITP in the cytoplasm. ATP deamination, no gene assigned.
- H2O + ITP => H+ + IDP + phosphate in the cytoplasm. nucleoside triphosphatase, encoded by YND1 [YER005W].
- H2O + IDP => H+ + IMP + phosphate in the cytoplasm. nucleoside diphosphatase, encoded by YND1 [YER005W].
- ATP + IDP => ADP + ITP in the cytoplasm. nucleoside diphosphate kinase, encoded by YNK1 [YKL067W].
- ADP + H+ + H2O => ammonium + IDP in the cytoplasm. ADP deamination, no gene assigned.
- ATP + inosine => ADP + H+ + IMP in the cytoplasm. insosine kinase, no gene assigned.
- H2O + ADP-D-ribose 1''-phosphate <=> phosphate + ADP-ribose in the cytoplasm. ADP-ribose 1''-phosphate phosphatase (EC 3.1.3.84) (EC 3.2.2.-) ([Protein ADP-ribosylglutamate] hydrolase), encoded by POA1 [YBR022W] or PDL32 [YMR087W]. added after new annotation (PR #142)
- H2O + ADP-ribose <=> AMP + 2 H+ + D-ribofuranose 5-phosphate in the cytoplasm. ADP-ribose pyrophosphatase (EC 3.6.1.13) (ADP-ribose diphosphatase) (ADP-ribose phosphohydrolase) (Adenosine diphosphoribose pyrophosphatase) (ADPR-PPase), encoded by YSA1 [YBR111C]. added after new annotation (PR #142)
- H2O + ribonucleoside 5'-triphosphate => diphosphate + H+ + ribonucleoside 5'-phosphate in the cytoplasm. nucleoside-triphosphate diphosphohydrolase, encoded by HAM1 [YJR069C]. added after new annotation (PR #142)
- dTTP + H2O => diphosphate + dTMP + H+ in the cytoplasm. dTTP diphosphohydrolase, encoded by HAM1 [YJR069C]. added after new annotation (PR #142)
- H2O + 2'-deoxyribonucleoside 5'-triphosphate <=> diphosphate + H+ + 2'-deoxyribonucleoside 5'-phosphate in the cytoplasm. Inosine triphosphate pyrophosphatase (ITPase) (Inosine triphosphatase) (EC 3.6.1.9) (Hydroxylaminopurine sensitivity protein 1) (Non-canonical purine NTP pyrophosphatase) (Non-standard purine NTP pyrophosphatase) (Nucleoside-triphosphate diphosphatase) (Nucleoside-triphosphate pyrophosphatase) (NTPase), encoded by HAM1 [YJR069C]. added after new annotation (PR #142)
- H2O + polyphosphate <=> H+ + 2 phosphate in the cytoplasm. Polyphosphate phosphohydrolase, encoded by PPX1 [YHR201C] or PPN1 [YDR452W]. added after new annotation (PR #142)
- H2O + guanosine 2'-monophosphate => guanosine + phosphate in the cytoplasm. alkaline phosphatase, no gene assigned.
- H2O + 3'-GMP => guanosine + phosphate in the cytoplasm. Guanosine 3'-phosphate phosphohydrolase, no gene assigned.
- H2O + 3'-AMP => adenosine + phosphate in the cytoplasm. adenosine 3'-phosphate phosphohydrolase, no gene assigned.
- H2O + triphosphate => diphosphate + phosphate in the cytoplasm. Triphosphate phosphohydrolase, encoded by PPX1 [YHR201C] or PPN1 [YDR452W].
- adenosine 2'-phosphate + H2O => adenosine + phosphate in the cytoplasm. alkaline phosphatase, no gene assigned.
- H2O + P(1),P(3)-bis(5'-adenosyl) triphosphate => ADP + AMP + 2 H+ in the cytoplasm. bis(5'-adenosyl)-triphosphatase, encoded by HNT2 [YDR305C]. New rxns from databases curation (PR #304)

Genes: PDE1, PDE2, ADE6, APT2, APT1, ADO1, AMD1, FAP7, ADK1, ADE13, ADE12, HNT2, APA2, APA1, GUK1, ADE8, GUA1, GUD1, IMD2, IMD3, IMD4, ADE16, ADE17, YND1, YNK1, FUN12, DNM1, ADE57, ADE1, ADE2, ADE4, PNP1, TRX2, RNR1, RNR4, RNR3, RNR2, XPT1, YGK1, YBR242W, PHM8, POA1, PDL32, YSA1, HAM1, PPX1, PPN1